KBase model GCF_000214435.1: One carbon pool by folate
Organism: Desulfotomaculum nigrificans CO-1-SRB
8 reactions and 5 genes.
The model file names no subsystems; reactions are grouped by the subsystem or pathway that their identifiers have in BiGG, VMH, KEGG or MetaCyc, so a group may be only a fragment of its pathway.

1. 5-methyltetrahydrofolate:NADP+ oxidoreductase (rxn00910_c0), EC 1.5.1.20
   NADP + 5-Methyltetrahydrofolate ⇌ NADPH + H+ + 5-10-Methylenetetrahydrofolate  (cytosol)
   Genes: DESCA_RS08200
   KEGG R01224

2. 5,10-methylenetetrahydrofolate:NADP+ oxidoreductase (rxn00907_c0), EC 1.5.1.5
   NADP + 5-10-Methylenetetrahydrofolate ⇌ NADPH + 5-10-Methenyltetrahydrofolate  (cytosol)
   Genes: DESCA_RS10855
   KEGG R01220

3. 5,10-Methenyltetrahydrofolate 5-hydrolase(decyclizing) (rxn01211_c0), EC 3.5.4.9
   H2O + 5-10-Methenyltetrahydrofolate ⇌ H+ + 10-Formyltetrahydrofolate  (cytosol)
   Genes: DESCA_RS07190 or DESCA_RS10855
   KEGG R01655

4. Formate:tetrahydrofolate ligase (ADP-forming) (rxn00690_c0), EC 6.3.4.3
   ATP + Formate + Tetrahydrofolate ⇌ ADP + Phosphate + 10-Formyltetrahydrofolate  (cytosol)
   Genes: DESCA_RS07190
   KEGG R00943

5. 5-Formiminotetrahydrofolate ammonia-lyase (cyclizing) (rxn01654_c0), EC 4.3.1.4
   NH3 + 5-10-Methenyltetrahydrofolate → 2 H+ + 5-Formiminotetrahydrofolate  (cytosol)
   Genes: DESCA_RS10850
   KEGG R02302

6. 5-methyltetrahydrofolate:NAD+ oxidoreductase (rxn04954_c0), EC 1.5.1.20
   NAD + 5-Methyltetrahydrofolate ⇌ NADH + H+ + 5-10-Methylenetetrahydrofolate  (cytosol)
   Genes: DESCA_RS08200
   KEGG R07168

7. 5-Formyltetrahydrofolate cyclo-ligase (ADP-forming) (rxn01653_c0), EC 6.3.3.2
   ATP + 5-Formyltetrahydrofolate → ADP + Phosphate + 5-10-Methenyltetrahydrofolate  (cytosol)
   Genes: DESCA_RS02525
   KEGG R02301

8. 5,6,7,8-Tetrahydrofolate:NADP+ oxidoreductase (rxn00686_c0), EC 1.5.1.3
   NADPH + H+ + Dihydrofolate → NADP + Tetrahydrofolate  (cytosol)
   KEGG R00939

Genes: DESCA_RS08200, DESCA_RS10855, DESCA_RS07190, DESCA_RS10850, DESCA_RS02525